AGORA2 Yersinia enterocolitica subsp palearctica YO527: Vitamin A metabolism
Organism: Yersinia enterocolitica subsp palearctica YO527
4 reactions and 6 genes.

1. Retinol Dehydrogenase (All-Trans), EC 1.1.1.1, 1.1.1.105
   NAD+ + All-trans-Retinol <=> H+ + NADH + All-trans-Retinal  (cytosol)
   Genes: WP_005159767.1 or YEPO527_RS14950 or YEPO527_RS19420

2. Retinol Isomerase (11-Cis), EC 5.2.1.7
   All-trans-Retinol <=> 11-cis-retinol  (cytosol)
   Genes: WP_005165340.1

3. Long-Chain-Alcohol O-Fatty-Acyltransferase, EC 2.3.1.75, 2.3.1.76, 2.3.1.135
   Palmitoyl-CoA (n-C16:0CoA) + 11-cis-retinol <=> 11-Cis-Retinyl-Palmitate + CoA  (cytosol)
   Genes: WP_005159185.1 or YEPO527_RS09620

4. Acyl-CoA:retinol O-acyltransferase
   Acyl coenzyme A + All-trans-Retinol <=> Retinyl Ester + CoA + H+  (cytosol)
   Genes: YEPO527_RS09620 or WP_005159185.1

Genes: WP_005159185.1, YEPO527_RS09620, WP_005159767.1, YEPO527_RS14950, YEPO527_RS19420, WP_005165340.1